AGORA2 Streptococcus agalactiae CCUG 38383: Glutathione metabolism
Organism: Streptococcus agalactiae CCUG 38383
4 reactions and 4 genes.

1. Alanyl Aminopeptidase (Cys-Gly), EC 3.4.11.1, 3.4.11.2, 3.4.11.23, 3.4.13.-, 3.4.13.18
   L-cysteinylglycine + H2O -> L-cysteine + Glycine  (cytosol)
   Genes: SAG0066_01295 or SAG0066_05265
   Rhea 28786; KEGG R00899; MetaNetX MNXR95828

2. Gamma-Glutamylcysteine Synthetase, EC 6.3.2.2
   ATP + L-cysteine + L-glutamate -> ADP + gamma-L-Glutamyl-L-cysteine + H+ + phosphate  (cytosol)
   Genes: SAG0066_06610
   Rhea 13288; KEGG R00894; MetaNetX MNXR100074

3. Glutathione Synthetase, EC 6.3.2.3
   ATP + gamma-L-Glutamyl-L-cysteine + Glycine -> ADP + Reduced glutathione + H+ + phosphate  (cytosol)
   Genes: SAG0066_06610
   Rhea 13560; KEGG R00497; MetaNetX MNXR100450

4. glutathione disulfide reductase, EC 1.8.1.7
   2 Reduced glutathione + NADP+ <-> Oxidized glutathione + H+ + NADPH  (cytosol)
   Genes: SAG0066_07560
   MetaNetX MNXR2826

Genes: SAG0066_01295, SAG0066_05265, SAG0066_06610, SAG0066_07560